Glycerol-3-phosphate dehydrogenase [NAD(+)], cytoplasmic (gene GPD1, UniProt P21695, HMDBP00837, locus 12q12-q13); also called GPD-C, GPDH-C (part 13 of 162)

Organism: Homo sapiens

Pathways
Cardiolipin Biosynthesis CL(20:4(5Z,8Z,11Z,14Z)/20:4(5Z,8Z,11Z,14Z)/22:5(4Z,7Z,10Z,13Z,16Z)/20:4(5Z,8Z,11Z,14Z)) (SMP29713); Cardiolipin Biosynthesis CL(20:4(5Z,8Z,11Z,14Z)/20:4(5Z,8Z,11Z,14Z)/22:5(4Z,7Z,10Z,13Z,16Z)/22:5(4Z,7Z,10Z,13Z,16Z)) (SMP29714); Cardiolipin Biosynthesis CL(20:4(5Z,8Z,11Z,14Z)/20:4(5Z,8Z,11Z,14Z)/22:5(4Z,7Z,10Z,13Z,16Z)/22:5(7Z,10Z,13Z,16Z,19Z)) (SMP29715); Cardiolipin Biosynthesis CL(20:4(5Z,8Z,11Z,14Z)/20:4(5Z,8Z,11Z,14Z)/22:5(4Z,7Z,10Z,13Z,16Z)/22:6(4Z,7Z,10Z,13Z,16Z,19Z)) (SMP29716); Cardiolipin Biosynthesis CL(20:4(5Z,8Z,11Z,14Z)/20:4(5Z,8Z,11Z,14Z)/22:5(7Z,10Z,13Z,16Z,19Z)/16:0) (SMP29717); Cardiolipin Biosynthesis CL(20:4(5Z,8Z,11Z,14Z)/20:4(5Z,8Z,11Z,14Z)/22:5(7Z,10Z,13Z,16Z,19Z)/16:1(9Z)) (SMP29718); Cardiolipin Biosynthesis CL(20:4(5Z,8Z,11Z,14Z)/20:4(5Z,8Z,11Z,14Z)/22:5(7Z,10Z,13Z,16Z,19Z)/18:0) (SMP29719); Cardiolipin Biosynthesis CL(20:4(5Z,8Z,11Z,14Z)/20:4(5Z,8Z,11Z,14Z)/22:5(7Z,10Z,13Z,16Z,19Z)/18:1(11Z)) (SMP29720); Cardiolipin Biosynthesis CL(20:4(5Z,8Z,11Z,14Z)/20:4(5Z,8Z,11Z,14Z)/22:5(7Z,10Z,13Z,16Z,19Z)/18:1(9Z)) (SMP29721); Cardiolipin Biosynthesis CL(20:4(5Z,8Z,11Z,14Z)/20:4(5Z,8Z,11Z,14Z)/22:5(7Z,10Z,13Z,16Z,19Z)/18:2(9Z,12Z)) (SMP29722); Cardiolipin Biosynthesis CL(20:4(5Z,8Z,11Z,14Z)/20:4(5Z,8Z,11Z,14Z)/22:5(7Z,10Z,13Z,16Z,19Z)/20:4(5Z,8Z,11Z,14Z)) (SMP29723); Cardiolipin Biosynthesis CL(20:4(5Z,8Z,11Z,14Z)/20:4(5Z,8Z,11Z,14Z)/22:5(7Z,10Z,13Z,16Z,19Z)/22:5(4Z,7Z,10Z,13Z,16Z)) (SMP29724); Cardiolipin Biosynthesis CL(20:4(5Z,8Z,11Z,14Z)/20:4(5Z,8Z,11Z,14Z)/22:5(7Z,10Z,13Z,16Z,19Z)/22:5(7Z,10Z,13Z,16Z,19Z)) (SMP29725); Cardiolipin Biosynthesis CL(20:4(5Z,8Z,11Z,14Z)/20:4(5Z,8Z,11Z,14Z)/22:5(7Z,10Z,13Z,16Z,19Z)/22:6(4Z,7Z,10Z,13Z,16Z,19Z)) (SMP29726); Cardiolipin Biosynthesis CL(20:4(5Z,8Z,11Z,14Z)/20:4(5Z,8Z,11Z,14Z)/22:6(4Z,7Z,10Z,13Z,16Z,19Z)/16:0) (SMP29727); Cardiolipin Biosynthesis CL(20:4(5Z,8Z,11Z,14Z)/20:4(5Z,8Z,11Z,14Z)/22:6(4Z,7Z,10Z,13Z,16Z,19Z)/16:1(9Z)) (SMP29728); Cardiolipin Biosynthesis CL(20:4(5Z,8Z,11Z,14Z)/20:4(5Z,8Z,11Z,14Z)/22:6(4Z,7Z,10Z,13Z,16Z,19Z)/18:0) (SMP29729); Cardiolipin Biosynthesis CL(20:4(5Z,8Z,11Z,14Z)/20:4(5Z,8Z,11Z,14Z)/22:6(4Z,7Z,10Z,13Z,16Z,19Z)/18:1(11Z)) (SMP29730); Cardiolipin Biosynthesis CL(20:4(5Z,8Z,11Z,14Z)/20:4(5Z,8Z,11Z,14Z)/22:6(4Z,7Z,10Z,13Z,16Z,19Z)/18:1(9Z)) (SMP29732); Cardiolipin Biosynthesis CL(20:4(5Z,8Z,11Z,14Z)/20:4(5Z,8Z,11Z,14Z)/22:6(4Z,7Z,10Z,13Z,16Z,19Z)/18:2(9Z,12Z)) (SMP29733); Cardiolipin Biosynthesis CL(20:4(5Z,8Z,11Z,14Z)/20:4(5Z,8Z,11Z,14Z)/22:6(4Z,7Z,10Z,13Z,16Z,19Z)/20:4(5Z,8Z,11Z,14Z)) (SMP29734); Cardiolipin Biosynthesis CL(20:4(5Z,8Z,11Z,14Z)/20:4(5Z,8Z,11Z,14Z)/22:6(4Z,7Z,10Z,13Z,16Z,19Z)/22:5(4Z,7Z,10Z,13Z,16Z)) (SMP29735); Cardiolipin Biosynthesis CL(20:4(5Z,8Z,11Z,14Z)/20:4(5Z,8Z,11Z,14Z)/22:6(4Z,7Z,10Z,13Z,16Z,19Z)/22:5(7Z,10Z,13Z,16Z,19Z)) (SMP29736); Cardiolipin Biosynthesis CL(20:4(5Z,8Z,11Z,14Z)/20:4(5Z,8Z,11Z,14Z)/22:6(4Z,7Z,10Z,13Z,16Z,19Z)/22:6(4Z,7Z,10Z,13Z,16Z,19Z)) (SMP29737); Cardiolipin Biosynthesis CL(20:4(5Z,8Z,11Z,14Z)/20:4(8Z,11Z,14Z,17Z)/18:2(9Z,12Z)/16:0) (SMP29738); Cardiolipin Biosynthesis CL(20:4(5Z,8Z,11Z,14Z)/22:5(4Z,7Z,10Z,13Z,16Z)/20:4(5Z,8Z,11Z,14Z)/22:5(4Z,7Z,10Z,13Z,16Z)) (SMP29739); Cardiolipin Biosynthesis CL(20:4(5Z,8Z,11Z,14Z)/22:5(4Z,7Z,10Z,13Z,16Z)/20:4(5Z,8Z,11Z,14Z)/22:5(7Z,10Z,13Z,16Z,19Z)) (SMP29740); Cardiolipin Biosynthesis CL(20:4(5Z,8Z,11Z,14Z)/22:5(4Z,7Z,10Z,13Z,16Z)/20:4(5Z,8Z,11Z,14Z)/22:6(4Z,7Z,10Z,13Z,16Z,19Z)) (SMP29741); Cardiolipin Biosynthesis CL(20:4(5Z,8Z,11Z,14Z)/22:5(4Z,7Z,10Z,13Z,16Z)/22:5(4Z,7Z,10Z,13Z,16Z)/16:0) (SMP29742); Cardiolipin Biosynthesis CL(20:4(5Z,8Z,11Z,14Z)/22:5(4Z,7Z,10Z,13Z,16Z)/22:5(4Z,7Z,10Z,13Z,16Z)/16:1(9Z)) (SMP29743); Cardiolipin Biosynthesis CL(20:4(5Z,8Z,11Z,14Z)/22:5(4Z,7Z,10Z,13Z,16Z)/22:5(4Z,7Z,10Z,13Z,16Z)/18:0) (SMP29744); Cardiolipin Biosynthesis CL(20:4(5Z,8Z,11Z,14Z)/22:5(4Z,7Z,10Z,13Z,16Z)/22:5(4Z,7Z,10Z,13Z,16Z)/18:1(11Z)) (SMP29745); Cardiolipin Biosynthesis CL(20:4(5Z,8Z,11Z,14Z)/22:5(4Z,7Z,10Z,13Z,16Z)/22:5(4Z,7Z,10Z,13Z,16Z)/18:1(9Z)) (SMP29746); Cardiolipin Biosynthesis CL(20:4(5Z,8Z,11Z,14Z)/22:5(4Z,7Z,10Z,13Z,16Z)/22:5(4Z,7Z,10Z,13Z,16Z)/18:2(9Z,12Z)) (SMP29747); Cardiolipin Biosynthesis CL(20:4(5Z,8Z,11Z,14Z)/22:5(4Z,7Z,10Z,13Z,16Z)/22:5(4Z,7Z,10Z,13Z,16Z)/20:4(5Z,8Z,11Z,14Z)) (SMP29748); Cardiolipin Biosynthesis CL(20:4(5Z,8Z,11Z,14Z)/22:5(4Z,7Z,10Z,13Z,16Z)/22:5(4Z,7Z,10Z,13Z,16Z)/22:5(4Z,7Z,10Z,13Z,16Z)) (SMP29749); Cardiolipin Biosynthesis CL(20:4(5Z,8Z,11Z,14Z)/22:5(4Z,7Z,10Z,13Z,16Z)/22:5(4Z,7Z,10Z,13Z,16Z)/22:5(7Z,10Z,13Z,16Z,19Z)) (SMP29750); Cardiolipin Biosynthesis CL(20:4(5Z,8Z,11Z,14Z)/22:5(4Z,7Z,10Z,13Z,16Z)/22:5(4Z,7Z,10Z,13Z,16Z)/22:6(4Z,7Z,10Z,13Z,16Z,19Z)) (SMP29751); Cardiolipin Biosynthesis CL(20:4(5Z,8Z,11Z,14Z)/22:5(4Z,7Z,10Z,13Z,16Z)/22:5(7Z,10Z,13Z,16Z,19Z)/16:0) (SMP29752); Cardiolipin Biosynthesis CL(20:4(5Z,8Z,11Z,14Z)/22:5(4Z,7Z,10Z,13Z,16Z)/22:5(7Z,10Z,13Z,16Z,19Z)/16:1(9Z)) (SMP29753); Cardiolipin Biosynthesis CL(20:4(5Z,8Z,11Z,14Z)/22:5(4Z,7Z,10Z,13Z,16Z)/22:5(7Z,10Z,13Z,16Z,19Z)/18:0) (SMP29754); Cardiolipin Biosynthesis CL(20:4(5Z,8Z,11Z,14Z)/22:5(4Z,7Z,10Z,13Z,16Z)/22:5(7Z,10Z,13Z,16Z,19Z)/18:1(11Z)) (SMP29755); Cardiolipin Biosynthesis CL(20:4(5Z,8Z,11Z,14Z)/22:5(4Z,7Z,10Z,13Z,16Z)/22:5(7Z,10Z,13Z,16Z,19Z)/18:1(9Z)) (SMP29756); Cardiolipin Biosynthesis CL(20:4(5Z,8Z,11Z,14Z)/22:5(4Z,7Z,10Z,13Z,16Z)/22:5(7Z,10Z,13Z,16Z,19Z)/18:2(9Z,12Z)) (SMP29757); Cardiolipin Biosynthesis CL(20:4(5Z,8Z,11Z,14Z)/22:5(4Z,7Z,10Z,13Z,16Z)/22:5(7Z,10Z,13Z,16Z,19Z)/20:4(5Z,8Z,11Z,14Z)) (SMP29758); Cardiolipin Biosynthesis CL(20:4(5Z,8Z,11Z,14Z)/22:5(4Z,7Z,10Z,13Z,16Z)/22:5(7Z,10Z,13Z,16Z,19Z)/22:5(4Z,7Z,10Z,13Z,16Z)) (SMP29759); Cardiolipin Biosynthesis CL(20:4(5Z,8Z,11Z,14Z)/22:5(4Z,7Z,10Z,13Z,16Z)/22:5(7Z,10Z,13Z,16Z,19Z)/22:5(7Z,10Z,13Z,16Z,19Z)) (SMP29760); Cardiolipin Biosynthesis CL(20:4(5Z,8Z,11Z,14Z)/22:5(4Z,7Z,10Z,13Z,16Z)/22:5(7Z,10Z,13Z,16Z,19Z)/22:6(4Z,7Z,10Z,13Z,16Z,19Z)) (SMP29761); Cardiolipin Biosynthesis CL(20:4(5Z,8Z,11Z,14Z)/22:5(4Z,7Z,10Z,13Z,16Z)/22:6(4Z,7Z,10Z,13Z,16Z,19Z)/20:4(5Z,8Z,11Z,14Z)) (SMP29762); Cardiolipin Biosynthesis CL(20:4(5Z,8Z,11Z,14Z)/22:5(4Z,7Z,10Z,13Z,16Z)/22:6(4Z,7Z,10Z,13Z,16Z,19Z)/22:5(4Z,7Z,10Z,13Z,16Z)) (SMP29763); Cardiolipin Biosynthesis CL(20:4(5Z,8Z,11Z,14Z)/22:5(4Z,7Z,10Z,13Z,16Z)/22:6(4Z,7Z,10Z,13Z,16Z,19Z)/22:5(7Z,10Z,13Z,16Z,19Z)) (SMP29764); Cardiolipin Biosynthesis CL(20:4(5Z,8Z,11Z,14Z)/22:5(4Z,7Z,10Z,13Z,16Z)/22:6(4Z,7Z,10Z,13Z,16Z,19Z)/22:6(4Z,7Z,10Z,13Z,16Z,19Z)) (SMP29765); Cardiolipin Biosynthesis CL(20:4(5Z,8Z,11Z,14Z)/22:5(7Z,10Z,13Z,16Z,19Z)/20:4(5Z,8Z,11Z,14Z)/22:5(7Z,10Z,13Z,16Z,19Z)) (SMP29766); Cardiolipin Biosynthesis CL(20:4(5Z,8Z,11Z,14Z)/22:5(7Z,10Z,13Z,16Z,19Z)/20:4(5Z,8Z,11Z,14Z)/22:6(4Z,7Z,10Z,13Z,16Z,19Z)) (SMP29767); Cardiolipin Biosynthesis CL(20:4(5Z,8Z,11Z,14Z)/22:5(7Z,10Z,13Z,16Z,19Z)/22:5(4Z,7Z,10Z,13Z,16Z)/16:0) (SMP29768); Cardiolipin Biosynthesis CL(20:4(5Z,8Z,11Z,14Z)/22:5(7Z,10Z,13Z,16Z,19Z)/22:5(4Z,7Z,10Z,13Z,16Z)/16:1(9Z)) (SMP29769); Cardiolipin Biosynthesis CL(20:4(5Z,8Z,11Z,14Z)/22:5(7Z,10Z,13Z,16Z,19Z)/22:5(4Z,7Z,10Z,13Z,16Z)/18:0) (SMP29770); Cardiolipin Biosynthesis CL(20:4(5Z,8Z,11Z,14Z)/22:5(7Z,10Z,13Z,16Z,19Z)/22:5(4Z,7Z,10Z,13Z,16Z)/18:1(11Z)) (SMP29771); Cardiolipin Biosynthesis CL(20:4(5Z,8Z,11Z,14Z)/22:5(7Z,10Z,13Z,16Z,19Z)/22:5(4Z,7Z,10Z,13Z,16Z)/18:1(9Z)) (SMP29772); Cardiolipin Biosynthesis CL(20:4(5Z,8Z,11Z,14Z)/22:5(7Z,10Z,13Z,16Z,19Z)/22:5(4Z,7Z,10Z,13Z,16Z)/18:2(9Z,12Z)) (SMP29773); Cardiolipin Biosynthesis CL(20:4(5Z,8Z,11Z,14Z)/22:5(7Z,10Z,13Z,16Z,19Z)/22:5(4Z,7Z,10Z,13Z,16Z)/20:4(5Z,8Z,11Z,14Z)) (SMP29774); Cardiolipin Biosynthesis CL(20:4(5Z,8Z,11Z,14Z)/22:5(7Z,10Z,13Z,16Z,19Z)/22:5(4Z,7Z,10Z,13Z,16Z)/22:5(4Z,7Z,10Z,13Z,16Z)) (SMP29775); Cardiolipin Biosynthesis CL(20:4(5Z,8Z,11Z,14Z)/22:5(7Z,10Z,13Z,16Z,19Z)/22:5(4Z,7Z,10Z,13Z,16Z)/22:5(7Z,10Z,13Z,16Z,19Z)) (SMP29776); Cardiolipin Biosynthesis CL(20:4(5Z,8Z,11Z,14Z)/22:5(7Z,10Z,13Z,16Z,19Z)/22:5(4Z,7Z,10Z,13Z,16Z)/22:6(4Z,7Z,10Z,13Z,16Z,19Z)) (SMP29777); Cardiolipin Biosynthesis CL(20:4(5Z,8Z,11Z,14Z)/22:5(7Z,10Z,13Z,16Z,19Z)/22:5(7Z,10Z,13Z,16Z,19Z)/16:0) (SMP29778); Cardiolipin Biosynthesis CL(20:4(5Z,8Z,11Z,14Z)/22:5(7Z,10Z,13Z,16Z,19Z)/22:5(7Z,10Z,13Z,16Z,19Z)/16:1(9Z)) (SMP29779); Cardiolipin Biosynthesis CL(20:4(5Z,8Z,11Z,14Z)/22:5(7Z,10Z,13Z,16Z,19Z)/22:5(7Z,10Z,13Z,16Z,19Z)/18:0) (SMP29780); Cardiolipin Biosynthesis CL(20:4(5Z,8Z,11Z,14Z)/22:5(7Z,10Z,13Z,16Z,19Z)/22:5(7Z,10Z,13Z,16Z,19Z)/18:1(11Z)) (SMP29781); Cardiolipin Biosynthesis CL(20:4(5Z,8Z,11Z,14Z)/22:5(7Z,10Z,13Z,16Z,19Z)/22:5(7Z,10Z,13Z,16Z,19Z)/18:1(9Z)) (SMP29782); Cardiolipin Biosynthesis CL(20:4(5Z,8Z,11Z,14Z)/22:5(7Z,10Z,13Z,16Z,19Z)/22:5(7Z,10Z,13Z,16Z,19Z)/18:2(9Z,12Z)) (SMP29783); Cardiolipin Biosynthesis CL(20:4(5Z,8Z,11Z,14Z)/22:5(7Z,10Z,13Z,16Z,19Z)/22:5(7Z,10Z,13Z,16Z,19Z)/20:4(5Z,8Z,11Z,14Z)) (SMP29784); Cardiolipin Biosynthesis CL(20:4(5Z,8Z,11Z,14Z)/22:5(7Z,10Z,13Z,16Z,19Z)/22:5(7Z,10Z,13Z,16Z,19Z)/22:5(4Z,7Z,10Z,13Z,16Z)) (SMP29785); Cardiolipin Biosynthesis CL(20:4(5Z,8Z,11Z,14Z)/22:5(7Z,10Z,13Z,16Z,19Z)/22:5(7Z,10Z,13Z,16Z,19Z)/22:5(7Z,10Z,13Z,16Z,19Z)) (SMP29786); Cardiolipin Biosynthesis CL(20:4(5Z,8Z,11Z,14Z)/22:5(7Z,10Z,13Z,16Z,19Z)/22:5(7Z,10Z,13Z,16Z,19Z)/22:6(4Z,7Z,10Z,13Z,16Z,19Z)) (SMP29787); Cardiolipin Biosynthesis CL(20:4(5Z,8Z,11Z,14Z)/22:5(7Z,10Z,13Z,16Z,19Z)/22:6(4Z,7Z,10Z,13Z,16Z,19Z)/20:4(5Z,8Z,11Z,14Z)) (SMP29788); Cardiolipin Biosynthesis CL(20:4(5Z,8Z,11Z,14Z)/22:5(7Z,10Z,13Z,16Z,19Z)/22:6(4Z,7Z,10Z,13Z,16Z,19Z)/22:5(4Z,7Z,10Z,13Z,16Z)) (SMP29789); Cardiolipin Biosynthesis CL(20:4(5Z,8Z,11Z,14Z)/22:5(7Z,10Z,13Z,16Z,19Z)/22:6(4Z,7Z,10Z,13Z,16Z,19Z)/22:5(7Z,10Z,13Z,16Z,19Z)) (SMP29790); Cardiolipin Biosynthesis CL(20:4(5Z,8Z,11Z,14Z)/22:5(7Z,10Z,13Z,16Z,19Z)/22:6(4Z,7Z,10Z,13Z,16Z,19Z)/22:6(4Z,7Z,10Z,13Z,16Z,19Z)) (SMP29791); Cardiolipin Biosynthesis CL(20:4(5Z,8Z,11Z,14Z)/22:6(4Z,7Z,10Z,13Z,16Z,19Z)/20:4(5Z,8Z,11Z,14Z)/22:6(4Z,7Z,10Z,13Z,16Z,19Z)) (SMP29792); Cardiolipin Biosynthesis CL(20:4(5Z,8Z,11Z,14Z)/22:6(4Z,7Z,10Z,13Z,16Z,19Z)/22:5(4Z,7Z,10Z,13Z,16Z)/20:4(5Z,8Z,11Z,14Z)) (SMP29793); Cardiolipin Biosynthesis CL(20:4(5Z,8Z,11Z,14Z)/22:6(4Z,7Z,10Z,13Z,16Z,19Z)/22:5(4Z,7Z,10Z,13Z,16Z)/22:5(4Z,7Z,10Z,13Z,16Z)) (SMP29794); Cardiolipin Biosynthesis CL(20:4(5Z,8Z,11Z,14Z)/22:6(4Z,7Z,10Z,13Z,16Z,19Z)/22:5(4Z,7Z,10Z,13Z,16Z)/22:5(7Z,10Z,13Z,16Z,19Z)) (SMP29795); Cardiolipin Biosynthesis CL(20:4(5Z,8Z,11Z,14Z)/22:6(4Z,7Z,10Z,13Z,16Z,19Z)/22:5(4Z,7Z,10Z,13Z,16Z)/22:6(4Z,7Z,10Z,13Z,16Z,19Z)) (SMP29796); Cardiolipin Biosynthesis CL(20:4(5Z,8Z,11Z,14Z)/22:6(4Z,7Z,10Z,13Z,16Z,19Z)/22:5(7Z,10Z,13Z,16Z,19Z)/20:4(5Z,8Z,11Z,14Z)) (SMP29797); Cardiolipin Biosynthesis CL(20:4(5Z,8Z,11Z,14Z)/22:6(4Z,7Z,10Z,13Z,16Z,19Z)/22:5(7Z,10Z,13Z,16Z,19Z)/22:5(4Z,7Z,10Z,13Z,16Z)) (SMP29798); Cardiolipin Biosynthesis CL(20:4(5Z,8Z,11Z,14Z)/22:6(4Z,7Z,10Z,13Z,16Z,19Z)/22:5(7Z,10Z,13Z,16Z,19Z)/22:5(7Z,10Z,13Z,16Z,19Z)) (SMP29799); Cardiolipin Biosynthesis CL(20:4(5Z,8Z,11Z,14Z)/22:6(4Z,7Z,10Z,13Z,16Z,19Z)/22:5(7Z,10Z,13Z,16Z,19Z)/22:6(4Z,7Z,10Z,13Z,16Z,19Z)) (SMP29800); Cardiolipin Biosynthesis CL(20:4(5Z,8Z,11Z,14Z)/22:6(4Z,7Z,10Z,13Z,16Z,19Z)/22:6(4Z,7Z,10Z,13Z,16Z,19Z)/16:0) (SMP29801); Cardiolipin Biosynthesis CL(20:4(5Z,8Z,11Z,14Z)/22:6(4Z,7Z,10Z,13Z,16Z,19Z)/22:6(4Z,7Z,10Z,13Z,16Z,19Z)/16:1(9Z)) (SMP29802); Cardiolipin Biosynthesis CL(20:4(5Z,8Z,11Z,14Z)/22:6(4Z,7Z,10Z,13Z,16Z,19Z)/22:6(4Z,7Z,10Z,13Z,16Z,19Z)/18:0) (SMP29803); Cardiolipin Biosynthesis CL(20:4(5Z,8Z,11Z,14Z)/22:6(4Z,7Z,10Z,13Z,16Z,19Z)/22:6(4Z,7Z,10Z,13Z,16Z,19Z)/18:1(11Z)) (SMP29804); Cardiolipin Biosynthesis CL(20:4(5Z,8Z,11Z,14Z)/22:6(4Z,7Z,10Z,13Z,16Z,19Z)/22:6(4Z,7Z,10Z,13Z,16Z,19Z)/18:1(9Z)) (SMP29805); Cardiolipin Biosynthesis CL(20:4(5Z,8Z,11Z,14Z)/22:6(4Z,7Z,10Z,13Z,16Z,19Z)/22:6(4Z,7Z,10Z,13Z,16Z,19Z)/18:2(9Z,12Z)) (SMP29806); Cardiolipin Biosynthesis CL(20:4(5Z,8Z,11Z,14Z)/22:6(4Z,7Z,10Z,13Z,16Z,19Z)/22:6(4Z,7Z,10Z,13Z,16Z,19Z)/20:4(5Z,8Z,11Z,14Z)) (SMP29807); Cardiolipin Biosynthesis CL(20:4(5Z,8Z,11Z,14Z)/22:6(4Z,7Z,10Z,13Z,16Z,19Z)/22:6(4Z,7Z,10Z,13Z,16Z,19Z)/22:5(4Z,7Z,10Z,13Z,16Z)) (SMP29808); Cardiolipin Biosynthesis CL(20:4(5Z,8Z,11Z,14Z)/22:6(4Z,7Z,10Z,13Z,16Z,19Z)/22:6(4Z,7Z,10Z,13Z,16Z,19Z)/22:5(7Z,10Z,13Z,16Z,19Z)) (SMP29809); Cardiolipin Biosynthesis CL(20:4(5Z,8Z,11Z,14Z)/22:6(4Z,7Z,10Z,13Z,16Z,19Z)/22:6(4Z,7Z,10Z,13Z,16Z,19Z)/22:6(4Z,7Z,10Z,13Z,16Z,19Z)) (SMP29810); Cardiolipin Biosynthesis CL(20:4(8Z,11Z,14Z,17Z)/18:2(9Z,12Z)/18:2(9Z,12Z)/18:2(9Z,12Z)) (SMP29811); Cardiolipin Biosynthesis CL(20:4(8Z,11Z,14Z,17Z)/20:1(11Z)/18:2(9Z,12Z)/18:2(9Z,12Z)) (SMP29812); Cardiolipin Biosynthesis CL(20:4(8Z,11Z,14Z,17Z)/20:2(11Z,14Z)/18:2(9Z,12Z)/18:2(9Z,12Z)) (SMP29813); Cardiolipin Biosynthesis CL(20:4(8Z,11Z,14Z,17Z)/20:3(5Z,8Z,11Z)/18:2(9Z,12Z)/16:1(9Z)) (SMP29814); Cardiolipin Biosynthesis CL(20:4(8Z,11Z,14Z,17Z)/20:3(5Z,8Z,11Z)/18:2(9Z,12Z)/18:2(9Z,12Z)) (SMP29815); Cardiolipin Biosynthesis CL(20:4(8Z,11Z,14Z,17Z)/20:3(8Z,11Z,14Z)/18:2(9Z,12Z)/16:1(9Z)) (SMP29816); Cardiolipin Biosynthesis CL(20:4(8Z,11Z,14Z,17Z)/20:3(8Z,11Z,14Z)/18:2(9Z,12Z)/18:2(9Z,12Z)) (SMP29817); Cardiolipin Biosynthesis CL(20:4(8Z,11Z,14Z,17Z)/20:4(5Z,8Z,11Z,14Z)/18:2(9Z,12Z)/16:0) (SMP29818); Cardiolipin Biosynthesis CL(20:4(8Z,11Z,14Z,17Z)/20:4(8Z,11Z,14Z,17Z)/18:1(11Z)/18:1(11Z)) (SMP29819); Cardiolipin Biosynthesis CL(20:4(8Z,11Z,14Z,17Z)/20:4(8Z,11Z,14Z,17Z)/18:1(9Z)/18:1(9Z)) (SMP29820); Cardiolipin Biosynthesis CL(20:4(8Z,11Z,14Z,17Z)/20:4(8Z,11Z,14Z,17Z)/18:2(9Z,12Z)/16:0) (SMP29821); Cardiolipin Biosynthesis CL(22:5(4Z,7Z,10Z,13Z,16Z)/16:0/22:5(4Z,7Z,10Z,13Z,16Z)/16:0) (SMP29822); Cardiolipin Biosynthesis CL(22:5(4Z,7Z,10Z,13Z,16Z)/16:0/22:5(4Z,7Z,10Z,13Z,16Z)/16:1(9Z)) (SMP29823); Cardiolipin Biosynthesis CL(22:5(4Z,7Z,10Z,13Z,16Z)/16:0/22:5(4Z,7Z,10Z,13Z,16Z)/18:0) (SMP29824); Cardiolipin Biosynthesis CL(22:5(4Z,7Z,10Z,13Z,16Z)/16:0/22:5(4Z,7Z,10Z,13Z,16Z)/18:1(11Z)) (SMP29825); Cardiolipin Biosynthesis CL(22:5(4Z,7Z,10Z,13Z,16Z)/16:0/22:5(4Z,7Z,10Z,13Z,16Z)/18:1(9Z)) (SMP29826); Cardiolipin Biosynthesis CL(22:5(4Z,7Z,10Z,13Z,16Z)/16:0/22:5(4Z,7Z,10Z,13Z,16Z)/18:2(9Z,12Z)) (SMP29827); Cardiolipin Biosynthesis CL(22:5(4Z,7Z,10Z,13Z,16Z)/16:0/22:5(4Z,7Z,10Z,13Z,16Z)/20:4(5Z,8Z,11Z,14Z)) (SMP29828); Cardiolipin Biosynthesis CL(22:5(4Z,7Z,10Z,13Z,16Z)/16:0/22:5(4Z,7Z,10Z,13Z,16Z)/22:5(4Z,7Z,10Z,13Z,16Z)) (SMP29829); Cardiolipin Biosynthesis CL(22:5(4Z,7Z,10Z,13Z,16Z)/16:0/22:5(4Z,7Z,10Z,13Z,16Z)/22:5(7Z,10Z,13Z,16Z,19Z)) (SMP29830); Cardiolipin Biosynthesis CL(22:5(4Z,7Z,10Z,13Z,16Z)/16:0/22:5(4Z,7Z,10Z,13Z,16Z)/22:6(4Z,7Z,10Z,13Z,16Z,19Z)) (SMP29831); Cardiolipin Biosynthesis CL(22:5(4Z,7Z,10Z,13Z,16Z)/16:0/22:5(7Z,10Z,13Z,16Z,19Z)/16:0) (SMP29832); Cardiolipin Biosynthesis CL(22:5(4Z,7Z,10Z,13Z,16Z)/16:0/22:5(7Z,10Z,13Z,16Z,19Z)/16:1(9Z)) (SMP29833); Cardiolipin Biosynthesis CL(22:5(4Z,7Z,10Z,13Z,16Z)/16:0/22:5(7Z,10Z,13Z,16Z,19Z)/18:0) (SMP29834); Cardiolipin Biosynthesis CL(22:5(4Z,7Z,10Z,13Z,16Z)/16:0/22:5(7Z,10Z,13Z,16Z,19Z)/18:1(11Z)) (SMP29835); Cardiolipin Biosynthesis CL(22:5(4Z,7Z,10Z,13Z,16Z)/16:0/22:5(7Z,10Z,13Z,16Z,19Z)/18:1(9Z)) (SMP29836); Cardiolipin Biosynthesis CL(22:5(4Z,7Z,10Z,13Z,16Z)/16:0/22:5(7Z,10Z,13Z,16Z,19Z)/18:2(9Z,12Z)) (SMP29837); Cardiolipin Biosynthesis CL(22:5(4Z,7Z,10Z,13Z,16Z)/16:0/22:5(7Z,10Z,13Z,16Z,19Z)/20:4(5Z,8Z,11Z,14Z)) (SMP29838); Cardiolipin Biosynthesis CL(22:5(4Z,7Z,10Z,13Z,16Z)/16:0/22:5(7Z,10Z,13Z,16Z,19Z)/22:5(4Z,7Z,10Z,13Z,16Z)) (SMP29839); Cardiolipin Biosynthesis CL(22:5(4Z,7Z,10Z,13Z,16Z)/16:0/22:5(7Z,10Z,13Z,16Z,19Z)/22:5(7Z,10Z,13Z,16Z,19Z)) (SMP29840); Cardiolipin Biosynthesis CL(22:5(4Z,7Z,10Z,13Z,16Z)/16:0/22:5(7Z,10Z,13Z,16Z,19Z)/22:6(4Z,7Z,10Z,13Z,16Z,19Z)) (SMP29841); Cardiolipin Biosynthesis CL(22:5(4Z,7Z,10Z,13Z,16Z)/16:0/22:6(4Z,7Z,10Z,13Z,16Z,19Z)/16:0) (SMP29842); Cardiolipin Biosynthesis CL(22:5(4Z,7Z,10Z,13Z,16Z)/16:0/22:6(4Z,7Z,10Z,13Z,16Z,19Z)/22:5(4Z,7Z,10Z,13Z,16Z)) (SMP29843); Cardiolipin Biosynthesis CL(22:5(4Z,7Z,10Z,13Z,16Z)/16:0/22:6(4Z,7Z,10Z,13Z,16Z,19Z)/22:5(7Z,10Z,13Z,16Z,19Z)) (SMP29844); Cardiolipin Biosynthesis CL(22:5(4Z,7Z,10Z,13Z,16Z)/16:0/22:6(4Z,7Z,10Z,13Z,16Z,19Z)/22:6(4Z,7Z,10Z,13Z,16Z,19Z)) (SMP29845); Cardiolipin Biosynthesis CL(22:5(4Z,7Z,10Z,13Z,16Z)/16:1(9Z)/22:5(4Z,7Z,10Z,13Z,16Z)/16:1(9Z)) (SMP29846); Cardiolipin Biosynthesis CL(22:5(4Z,7Z,10Z,13Z,16Z)/16:1(9Z)/22:5(4Z,7Z,10Z,13Z,16Z)/18:1(11Z)) (SMP29847); Cardiolipin Biosynthesis CL(22:5(4Z,7Z,10Z,13Z,16Z)/16:1(9Z)/22:5(4Z,7Z,10Z,13Z,16Z)/18:1(9Z)) (SMP29848); Cardiolipin Biosynthesis CL(22:5(4Z,7Z,10Z,13Z,16Z)/16:1(9Z)/22:5(4Z,7Z,10Z,13Z,16Z)/18:2(9Z,12Z)) (SMP29849); Cardiolipin Biosynthesis CL(22:5(4Z,7Z,10Z,13Z,16Z)/16:1(9Z)/22:5(4Z,7Z,10Z,13Z,16Z)/20:4(5Z,8Z,11Z,14Z)) (SMP29850); Cardiolipin Biosynthesis CL(22:5(4Z,7Z,10Z,13Z,16Z)/16:1(9Z)/22:5(4Z,7Z,10Z,13Z,16Z)/22:5(4Z,7Z,10Z,13Z,16Z)) (SMP29851); Cardiolipin Biosynthesis CL(22:5(4Z,7Z,10Z,13Z,16Z)/16:1(9Z)/22:5(4Z,7Z,10Z,13Z,16Z)/22:5(7Z,10Z,13Z,16Z,19Z)) (SMP29852); Cardiolipin Biosynthesis CL(22:5(4Z,7Z,10Z,13Z,16Z)/16:1(9Z)/22:5(4Z,7Z,10Z,13Z,16Z)/22:6(4Z,7Z,10Z,13Z,16Z,19Z)) (SMP29853); Cardiolipin Biosynthesis CL(22:5(4Z,7Z,10Z,13Z,16Z)/16:1(9Z)/22:5(7Z,10Z,13Z,16Z,19Z)/16:0) (SMP29854); Cardiolipin Biosynthesis CL(22:5(4Z,7Z,10Z,13Z,16Z)/16:1(9Z)/22:5(7Z,10Z,13Z,16Z,19Z)/16:1(9Z)) (SMP29855); Cardiolipin Biosynthesis CL(22:5(4Z,7Z,10Z,13Z,16Z)/16:1(9Z)/22:5(7Z,10Z,13Z,16Z,19Z)/18:0) (SMP29856); Cardiolipin Biosynthesis CL(22:5(4Z,7Z,10Z,13Z,16Z)/16:1(9Z)/22:5(7Z,10Z,13Z,16Z,19Z)/18:1(11Z)) (SMP29857); Cardiolipin Biosynthesis CL(22:5(4Z,7Z,10Z,13Z,16Z)/16:1(9Z)/22:5(7Z,10Z,13Z,16Z,19Z)/18:1(9Z)) (SMP29858); Cardiolipin Biosynthesis CL(22:5(4Z,7Z,10Z,13Z,16Z)/16:1(9Z)/22:5(7Z,10Z,13Z,16Z,19Z)/18:2(9Z,12Z)) (SMP29859); Cardiolipin Biosynthesis CL(22:5(4Z,7Z,10Z,13Z,16Z)/16:1(9Z)/22:5(7Z,10Z,13Z,16Z,19Z)/20:4(5Z,8Z,11Z,14Z)) (SMP29860); Cardiolipin Biosynthesis CL(22:5(4Z,7Z,10Z,13Z,16Z)/16:1(9Z)/22:5(7Z,10Z,13Z,16Z,19Z)/22:5(4Z,7Z,10Z,13Z,16Z)) (SMP29861); Cardiolipin Biosynthesis CL(22:5(4Z,7Z,10Z,13Z,16Z)/16:1(9Z)/22:5(7Z,10Z,13Z,16Z,19Z)/22:5(7Z,10Z,13Z,16Z,19Z)) (SMP29862); Cardiolipin Biosynthesis CL(22:5(4Z,7Z,10Z,13Z,16Z)/16:1(9Z)/22:5(7Z,10Z,13Z,16Z,19Z)/22:6(4Z,7Z,10Z,13Z,16Z,19Z)) (SMP29863); Cardiolipin Biosynthesis CL(22:5(4Z,7Z,10Z,13Z,16Z)/16:1(9Z)/22:6(4Z,7Z,10Z,13Z,16Z,19Z)/16:1(9Z)) (SMP29864); Cardiolipin Biosynthesis CL(22:5(4Z,7Z,10Z,13Z,16Z)/16:1(9Z)/22:6(4Z,7Z,10Z,13Z,16Z,19Z)/22:5(4Z,7Z,10Z,13Z,16Z)) (SMP29865); Cardiolipin Biosynthesis CL(22:5(4Z,7Z,10Z,13Z,16Z)/16:1(9Z)/22:6(4Z,7Z,10Z,13Z,16Z,19Z)/22:5(7Z,10Z,13Z,16Z,19Z)) (SMP29866); Cardiolipin Biosynthesis CL(22:5(4Z,7Z,10Z,13Z,16Z)/16:1(9Z)/22:6(4Z,7Z,10Z,13Z,16Z,19Z)/22:6(4Z,7Z,10Z,13Z,16Z,19Z)) (SMP29867); Cardiolipin Biosynthesis CL(22:5(4Z,7Z,10Z,13Z,16Z)/18:0/22:5(4Z,7Z,10Z,13Z,16Z)/16:1(9Z)) (SMP29868); Cardiolipin Biosynthesis CL(22:5(4Z,7Z,10Z,13Z,16Z)/18:0/22:5(4Z,7Z,10Z,13Z,16Z)/18:0) (SMP29869); Cardiolipin Biosynthesis CL(22:5(4Z,7Z,10Z,13Z,16Z)/18:0/22:5(4Z,7Z,10Z,13Z,16Z)/18:1(11Z)) (SMP29870); Cardiolipin Biosynthesis CL(22:5(4Z,7Z,10Z,13Z,16Z)/18:0/22:5(4Z,7Z,10Z,13Z,16Z)/18:1(9Z)) (SMP29871); Cardiolipin Biosynthesis CL(22:5(4Z,7Z,10Z,13Z,16Z)/18:0/22:5(4Z,7Z,10Z,13Z,16Z)/18:2(9Z,12Z)) (SMP29872); Cardiolipin Biosynthesis CL(22:5(4Z,7Z,10Z,13Z,16Z)/18:0/22:5(4Z,7Z,10Z,13Z,16Z)/20:4(5Z,8Z,11Z,14Z)) (SMP29873); Cardiolipin Biosynthesis CL(22:5(4Z,7Z,10Z,13Z,16Z)/18:0/22:5(4Z,7Z,10Z,13Z,16Z)/22:5(4Z,7Z,10Z,13Z,16Z)) (SMP29874); Cardiolipin Biosynthesis CL(22:5(4Z,7Z,10Z,13Z,16Z)/18:0/22:5(4Z,7Z,10Z,13Z,16Z)/22:5(7Z,10Z,13Z,16Z,19Z)) (SMP29875); Cardiolipin Biosynthesis CL(22:5(4Z,7Z,10Z,13Z,16Z)/18:0/22:5(4Z,7Z,10Z,13Z,16Z)/22:6(4Z,7Z,10Z,13Z,16Z,19Z)) (SMP29876); Cardiolipin Biosynthesis CL(22:5(4Z,7Z,10Z,13Z,16Z)/18:0/22:5(7Z,10Z,13Z,16Z,19Z)/16:0) (SMP29877); Cardiolipin Biosynthesis CL(22:5(4Z,7Z,10Z,13Z,16Z)/18:0/22:5(7Z,10Z,13Z,16Z,19Z)/16:1(9Z)) (SMP29878); Cardiolipin Biosynthesis CL(22:5(4Z,7Z,10Z,13Z,16Z)/18:0/22:5(7Z,10Z,13Z,16Z,19Z)/18:0) (SMP29879); Cardiolipin Biosynthesis CL(22:5(4Z,7Z,10Z,13Z,16Z)/18:0/22:5(7Z,10Z,13Z,16Z,19Z)/18:1(11Z)) (SMP29880); Cardiolipin Biosynthesis CL(22:5(4Z,7Z,10Z,13Z,16Z)/18:0/22:5(7Z,10Z,13Z,16Z,19Z)/18:1(9Z)) (SMP29881); Cardiolipin Biosynthesis CL(22:5(4Z,7Z,10Z,13Z,16Z)/18:0/22:5(7Z,10Z,13Z,16Z,19Z)/18:2(9Z,12Z)) (SMP29882); Cardiolipin Biosynthesis CL(22:5(4Z,7Z,10Z,13Z,16Z)/18:0/22:5(7Z,10Z,13Z,16Z,19Z)/20:4(5Z,8Z,11Z,14Z)) (SMP29883); Cardiolipin Biosynthesis CL(22:5(4Z,7Z,10Z,13Z,16Z)/18:0/22:5(7Z,10Z,13Z,16Z,19Z)/22:5(4Z,7Z,10Z,13Z,16Z)) (SMP29884); Cardiolipin Biosynthesis CL(22:5(4Z,7Z,10Z,13Z,16Z)/18:0/22:5(7Z,10Z,13Z,16Z,19Z)/22:5(7Z,10Z,13Z,16Z,19Z)) (SMP29885); Cardiolipin Biosynthesis CL(22:5(4Z,7Z,10Z,13Z,16Z)/18:0/22:5(7Z,10Z,13Z,16Z,19Z)/22:6(4Z,7Z,10Z,13Z,16Z,19Z)) (SMP29886); Cardiolipin Biosynthesis CL(22:5(4Z,7Z,10Z,13Z,16Z)/18:0/22:6(4Z,7Z,10Z,13Z,16Z,19Z)/18:0) (SMP29887); Cardiolipin Biosynthesis CL(22:5(4Z,7Z,10Z,13Z,16Z)/18:0/22:6(4Z,7Z,10Z,13Z,16Z,19Z)/22:5(4Z,7Z,10Z,13Z,16Z)) (SMP29888); Cardiolipin Biosynthesis CL(22:5(4Z,7Z,10Z,13Z,16Z)/18:0/22:6(4Z,7Z,10Z,13Z,16Z,19Z)/22:5(7Z,10Z,13Z,16Z,19Z)) (SMP29889); Cardiolipin Biosynthesis CL(22:5(4Z,7Z,10Z,13Z,16Z)/18:0/22:6(4Z,7Z,10Z,13Z,16Z,19Z)/22:6(4Z,7Z,10Z,13Z,16Z,19Z)) (SMP29890); Cardiolipin Biosynthesis CL(22:5(4Z,7Z,10Z,13Z,16Z)/18:1(11Z)/22:5(4Z,7Z,10Z,13Z,16Z)/18:1(11Z)) (SMP29891); Cardiolipin Biosynthesis CL(22:5(4Z,7Z,10Z,13Z,16Z)/18:1(11Z)/22:5(4Z,7Z,10Z,13Z,16Z)/18:1(9Z)) (SMP29892); Cardiolipin Biosynthesis CL(22:5(4Z,7Z,10Z,13Z,16Z)/18:1(11Z)/22:5(4Z,7Z,10Z,13Z,16Z)/18:2(9Z,12Z)) (SMP29893); Cardiolipin Biosynthesis CL(22:5(4Z,7Z,10Z,13Z,16Z)/18:1(11Z)/22:5(4Z,7Z,10Z,13Z,16Z)/20:4(5Z,8Z,11Z,14Z)) (SMP29894); Cardiolipin Biosynthesis CL(22:5(4Z,7Z,10Z,13Z,16Z)/18:1(11Z)/22:5(4Z,7Z,10Z,13Z,16Z)/22:5(4Z,7Z,10Z,13Z,16Z)) (SMP29895); Cardiolipin Biosynthesis CL(22:5(4Z,7Z,10Z,13Z,16Z)/18:1(11Z)/22:5(4Z,7Z,10Z,13Z,16Z)/22:5(7Z,10Z,13Z,16Z,19Z)) (SMP29896); Cardiolipin Biosynthesis CL(22:5(4Z,7Z,10Z,13Z,16Z)/18:1(11Z)/22:5(4Z,7Z,10Z,13Z,16Z)/22:6(4Z,7Z,10Z,13Z,16Z,19Z)) (SMP29897); Cardiolipin Biosynthesis CL(22:5(4Z,7Z,10Z,13Z,16Z)/18:1(11Z)/22:5(7Z,10Z,13Z,16Z,19Z)/16:0) (SMP29898); Cardiolipin Biosynthesis CL(22:5(4Z,7Z,10Z,13Z,16Z)/18:1(11Z)/22:5(7Z,10Z,13Z,16Z,19Z)/16:1(9Z)) (SMP29899); Cardiolipin Biosynthesis CL(22:5(4Z,7Z,10Z,13Z,16Z)/18:1(11Z)/22:5(7Z,10Z,13Z,16Z,19Z)/18:0) (SMP29900); Cardiolipin Biosynthesis CL(22:5(4Z,7Z,10Z,13Z,16Z)/18:1(11Z)/22:5(7Z,10Z,13Z,16Z,19Z)/18:1(11Z)) (SMP29901); Cardiolipin Biosynthesis CL(22:5(4Z,7Z,10Z,13Z,16Z)/18:1(11Z)/22:5(7Z,10Z,13Z,16Z,19Z)/18:1(9Z)) (SMP29902); Cardiolipin Biosynthesis CL(22:5(4Z,7Z,10Z,13Z,16Z)/18:1(11Z)/22:5(7Z,10Z,13Z,16Z,19Z)/18:2(9Z,12Z)) (SMP29903); Cardiolipin Biosynthesis CL(22:5(4Z,7Z,10Z,13Z,16Z)/18:1(11Z)/22:5(7Z,10Z,13Z,16Z,19Z)/20:4(5Z,8Z,11Z,14Z)) (SMP29904); Cardiolipin Biosynthesis CL(22:5(4Z,7Z,10Z,13Z,16Z)/18:1(11Z)/22:5(7Z,10Z,13Z,16Z,19Z)/22:5(4Z,7Z,10Z,13Z,16Z)) (SMP29905); Cardiolipin Biosynthesis CL(22:5(4Z,7Z,10Z,13Z,16Z)/18:1(11Z)/22:5(7Z,10Z,13Z,16Z,19Z)/22:5(7Z,10Z,13Z,16Z,19Z)) (SMP29906); Cardiolipin Biosynthesis CL(22:5(4Z,7Z,10Z,13Z,16Z)/18:1(11Z)/22:5(7Z,10Z,13Z,16Z,19Z)/22:6(4Z,7Z,10Z,13Z,16Z,19Z)) (SMP29907); Cardiolipin Biosynthesis CL(22:5(4Z,7Z,10Z,13Z,16Z)/18:1(11Z)/22:6(4Z,7Z,10Z,13Z,16Z,19Z)/18:1(11Z)) (SMP29908); Cardiolipin Biosynthesis CL(22:5(4Z,7Z,10Z,13Z,16Z)/18:1(11Z)/22:6(4Z,7Z,10Z,13Z,16Z,19Z)/18:1(9Z)) (SMP29909); Cardiolipin Biosynthesis CL(22:5(4Z,7Z,10Z,13Z,16Z)/18:1(11Z)/22:6(4Z,7Z,10Z,13Z,16Z,19Z)/22:5(4Z,7Z,10Z,13Z,16Z)) (SMP29910); Cardiolipin Biosynthesis CL(22:5(4Z,7Z,10Z,13Z,16Z)/18:1(11Z)/22:6(4Z,7Z,10Z,13Z,16Z,19Z)/22:5(7Z,10Z,13Z,16Z,19Z)) (SMP29911); Cardiolipin Biosynthesis CL(22:5(4Z,7Z,10Z,13Z,16Z)/18:1(11Z)/22:6(4Z,7Z,10Z,13Z,16Z,19Z)/22:6(4Z,7Z,10Z,13Z,16Z,19Z)) (SMP29912); Cardiolipin Biosynthesis CL(22:5(4Z,7Z,10Z,13Z,16Z)/18:1(9Z)/22:5(4Z,7Z,10Z,13Z,16Z)/18:1(9Z)) (SMP29913)